HT29 (SysBioChalmers/EnzymeConstrained_humanModels): Prostaglandin biosynthesis
Organism: Homo sapiens
28 reactions and 20 genes.

- arachidonate + 2 O2 => prostaglandin G2 in the endoplasmic reticulum. Prostaglandin-Endoperoxide Synthase (EC 1.14.99.1), encoded by PTGS2 or PTGS1. PMID 4521806, 4776443.
- 2 H+ + prostaglandin G2 => H2O + prostaglandin H2 in the endoplasmic reticulum. Prostaglandin-Endoperoxide Synthase (EC 1.14.99.1), encoded by PTGS2 or PTGS1. PMID 4514999.
- prostaglandin H2 => thromboxane A2 in the endoplasmic reticulum. HMR_1313 (EC 5.3.99.5), encoded by TBXAS1. PMID 7925341, 11465543.
- H2O + prostaglandin A2 <=> prostaglandin E2 in the cytosol. HMR 1321 (EC 4.2.1.-), encoded by RPP14. PMID 10200320, 234423.
- 12(S)-HHT + H+ + malonic-dialdehyde <=> prostaglandin H2 in the cytosol. HMR_1339 (EC 5.3.99.5), encoded by TBXAS1. PMID 6812567, 6440597, 11097184.
- prostaglandin H2 => prostaglandin E2 in the cytosol. HMR_1312 (EC 5.3.99.3), encoded by PTGES3 or PTGES2. PMID 10922363.
- 15-oxo-prostaglandin E2-glyceryl ester + H+ + NADPH <=> NADP+ + prostaglandin-PGE2-glyceryl ester in the cytosol. HMR_1344 (EC 1.1.1.141), encoded by HPGD.
- 2-arachidonoylglycerol + H2O <=> arachidonate + glycerol + H+ in the cytosol. HMR_1347 (EC 3.5.1.99), encoded by FAAH. PMID 12023533, 11585048.
- arachidonate + ethanolamine => anandamide + H2O in the cytosol. HMR_1346 (EC 3.5.1.99), encoded by FAAH. PMID 11585048, 12023533, 12060782.
- 2-arachidonoylglycerol + O2 => 12-hydroperoxyeicosatetraenoate-glyceryl-ester in the cytosol. HMR_1350 (EC 1.14.99.1), encoded by PTGS2 or PTGS1. PMID 12244105.
- GSH + prostaglandin A2 <=> S-(PGA2)-glutathione in the cytosol. HMR_1370 (EC 2.5.1.18), encoded by MGST1 or GSTO2 or GSTP1 or MGST2 or GSTZ1 or MGST3 or GSTO1 or GSTA4 or GSTK1. PMID 9755286.
- 15-deoxy-prostaglandin J2 + H2O <=> prostaglandin J2 in the cytosol. HMR_1375, no gene assigned. PMID 10200320, 8521498, 11786541.
- H2O + prostaglandin J2 <=> prostaglandin D2 in the cytosol. HMR 1332, no gene assigned. PMID 9755286, 10200320, 11786541, 8521498.
- H+ + NADPH + prostaglandin D2 <=> NADP+ + prostaglandin F2alpha in the cytosol. (5Z, 13E)- (15S)-9Alpha, 11Alpha, 15-Trihydroxyprosta-5, 13-Dienoate:NADP+ 11-Oxidoreductase (EC 1.1.1.188), encoded by AKR1C3.
- NAD+ + prostaglandin F2alpha => H+ + NADH + prostaglandin H2 in the cytosol. HMR 1325 (EC 1.1.1.188), encoded by AKR1C3.
- NADP+ + prostaglandin F2alpha => H+ + NADPH + prostaglandin H2 in the cytosol. HMR_1326 (EC 1.1.1.188), encoded by AKR1C3. PMID 12543809, 7948008.
- NADP+ + prostaglandin F2alpha => H+ + NADPH + prostaglandin E2 in the cytosol. HMR_1327 (EC 1.1.1.184, 1.1.1.189), encoded by DHRS4 or CBR1 or AKR1C3.
- GSH + prostaglandin J2 <=> S-(PGJ2)-glutathione in the cytosol. HMR_1367 (EC 1.1.1.188, 2.5.1.18), encoded by MGST1 or GSTO2 or GSTP1 or MGST2 or GSTZ1 or MGST3 or GSTO1 or GSTA4 or AKR1C3 or GSTK1. PMID 9755286.
- delta-12-prostaglandin J2 + GSH <=> S-(9-deoxy-delta9,12-PGD2)-glutathione in the cytosol. HMR_1379 (EC 2.5.1.18), encoded by MGST1 or GSTO2 or GSTP1 or MGST2 or GSTZ1 or MGST3 or GSTO1 or GSTA4 or GSTK1. PMID 9755286.
- H+ + NADPH + S-(9-deoxy-delta9,12-PGD2)-glutathione <=> NADP+ + S-(11-OH-9-deoxy-delta9,12-PGD2)-glutathione in the cytosol. HMR_1382 (EC 1.1.1.188), encoded by AKR1C3. PMID 9755286.
- 9-deoxy-delta12-PGD2 + GSH <=> S-(9-deoxy-delta12-PGD2)-glutathione in the cytosol. HMR_1384 (EC 2.5.1.18), encoded by MGST1 or GSTO2 or GSTP1 or MGST2 or GSTZ1 or MGST3 or GSTO1 or GSTA4 or GSTK1. PMID 9755286.
- H+ + NADPH + S-(9-deoxy-delta12-PGD2)-glutathione <=> NADP+ + S-(11-hydroxy-9-deoxy-delta12-PGD2)-glutathione in the cytosol. HMR_1387 (EC 1.1.1.188), encoded by AKR1C3. PMID 9755286.
- dihomo-gamma-linolenate + 2 O2 => prostaglandin G1 in the cytosol. Prostaglandin-Endoperoxide Synthase (EC 1.14.99.1), encoded by PTGS2 or PTGS1. PMID 9115911, 9732298.
- dihomo-gamma-linolenate + 2 O2 => prostaglandin G1 in the endoplasmic reticulum. HMR_1391 (EC 1.14.99.1), encoded by PTGS2 or PTGS1. PMID 9115911, 9732298.
- 2 H+ + prostaglandin G1 <=> H2O + prostaglandin H1 in the endoplasmic reticulum. HMR_1393 (EC 1.14.99.1), encoded by PTGS2 or PTGS1.
- H2O + prostaglandin A1 <=> prostaglandin E1 in the cytosol. HMR_1395 (EC 4.2.1.-), encoded by RPP14. PMID 234423.
- prostaglandin E1 <=> prostaglandin H1 in the cytosol. HMR_1394 (EC 5.3.99.3), encoded by PTGES3 or PTGES2. PMID 9732298, 9115911.
- GSH + prostaglandin A1 <=> S-(PGA1)-glutathione in the cytosol. HMR_1398 (EC 2.5.1.18), encoded by MGST1 or GSTO2 or GSTP1 or MGST2 or GSTZ1 or MGST3 or GSTO1 or GSTA4 or GSTK1. PMID 9755286.

Genes: PTGS2, PTGS1, PTGES3, PTGES2, TBXAS1, RPP14, AKR1C3, DHRS4, CBR1, HPGD, FAAH, MGST1, GSTO2, GSTP1, MGST2, GSTZ1, MGST3, GSTO1, GSTA4, GSTK1